Path2Models BMID000000142627: Folate biosynthesis
Organism: Psychromonas sp. CNPT3
21 reactions and 16 genes.
The model assigns no subsystems; reactions are grouped by the KEGG pathway of their KEGG reaction, so a group may be only a fragment of its pathway. Arrows are two-way because the pipeline did not curate directions.

1. dihydrofolate:NAD+ oxidoreductase (MNXR14999_i), EC 1.5.1.3
   H(+) + NADH(2-) + folate <-> dihydrofolate(2-) + NAD(+)  (intracellular)
   Genes: PCNPT3_03850

2. 5,6,7,8-tetrahydrofolate:NAD+ oxidoreductase (MNXR14705_i), EC 1.5.1.3
   H(+) + NADH(2-) + dihydrofolate(2-) <-> (6S)-5,6,7,8-tetrahydrofolate + NAD(+)  (intracellular)
   Genes: PCNPT3_03850

3. 5,6,7,8-tetrahydrofolate:NAD+ oxidoreductase (MNXR14706_i), EC 1.5.1.3
   2 H(+) + 2 NADH(2-) + folate <-> (6S)-5,6,7,8-tetrahydrofolate + 2 NAD(+)  (intracellular)
   Genes: PCNPT3_03850

4. 5,6,7,8-tetrahydrofolate:NADP+ oxidoreductase (MNXR1561_i), EC 1.5.1.3
   H(+) + dihydrofolate(2-) + NADPH <-> NADP(+) + (6S)-5,6,7,8-tetrahydrofolate  (intracellular)
   Genes: PCNPT3_03850

5. dihydrofolate:NADP+ oxidoreductase (MNXR2269_i), EC 1.5.1.3
   H(+) + NADPH + folate <-> dihydrofolate(2-) + NADP(+)  (intracellular)
   Genes: PCNPT3_03850

6. 7,8-dihydropteroate:L-glutamate ligase (ADP-forming) (MNXR32670_i), EC 6.3.2.12, 6.3.2.17
   H(+) + dihydrofolate(2-) + ADP + phosphate <-> ATP + L-glutamate + 7,8-dihydropteroate  (intracellular)
   Genes: PCNPT3_06000

7. 2-amino-4-hydroxy-6-hydroxymethyl-7,8-dihydropteridine-diphosphate:4-aminobenzoate 2-amino-4-hydroxydihydropteridine-6-methenyltransferase (MNXR55231_i), EC 2.5.1.15
   2-Amino-4-hydroxy-6-hydroxymethyl-7,8-dihydropteridine diphosphate + 4-aminobenzoate <-> diphosphate(3-) + 7,8-dihydropteroate  (intracellular)
   Genes: PCNPT3_09135

8. 2-amino-4-hydroxy-6-hydroxymethyl-7,8-dihydropteridine:4-aminobenzoate 2-amino-4-hydroxydihydropteridine-6-methenyltransferase (MNXR1587_i), EC 2.5.1.15
   H2O + 7,8-dihydropteroate <-> 4-aminobenzoate + 2-amino-6-(hydroxymethyl)-7,8-dihydropteridin-4-ol  (intracellular)
   Genes: PCNPT3_09135

9. ATP:2-amino-4-hydroxy-6-hydroxymethyl-7,8-dihydropteridine 6'-pyrophosphotransferase (MNXR55638_i), EC 2.7.6.3
   H(+) + 2-Amino-4-hydroxy-6-hydroxymethyl-7,8-dihydropteridine diphosphate + AMP <-> ATP + 2-amino-6-(hydroxymethyl)-7,8-dihydropteridin-4-ol  (intracellular)
   Genes: PCNPT3_10815 or PCNPT3_12625

10. 2-amino-4-hydroxy-6-(D-erythro-1,2,3-trihydroxypropyl)-7,8-dihydropteridine glycolaldehyde-lyase (MNXR1567_i), EC 4.1.2.25
   7,8-dihydroneopterin <-> glycolaldehyde + 2-amino-6-(hydroxymethyl)-7,8-dihydropteridin-4-ol  (intracellular)
   Genes: PCNPT3_12630

11. 4-amino-4-deoxychorismate pyruvate-lyase (MNXR467_i), EC 4.1.3.38
   H(+) + pyruvate + 4-aminobenzoate <-> 4-amino-4-deoxychorismate(1-)  (intracellular)
   Genes: PCNPT3_04095

12. chorismate:L-glutamine aminotransferase (MNXR30623_i), EC 2.6.1.85
   chorismate(2-) + L-glutamine zwitterion <-> 4-amino-4-deoxychorismate(1-) + L-glutamate  (intracellular)
   Genes: PCNPT3_05950

13. Tetrahydrofolyl-[Glu](n):L-glutamate gamma-ligase (ADP-forming) (MNXR36005_i), EC 6.3.2.17
   Tetrahydrofolyl-[Glu](n) + ATP + L-glutamate <-> Tetrahydrofolyl-[Glu](n) + ADP + phosphate  (intracellular)
   Genes: PCNPT3_06000

14. Tetrahydrofolate:L-glutamate gamma-ligase (ADP-forming) (MNXR55940_i), EC 6.3.2.17
   ATP + (6S)-5,6,7,8-tetrahydrofolate + L-glutamate <-> a tetrahydrofolate-glutamate + ADP + phosphate  (intracellular)
   Genes: PCNPT3_06000

15. GTP 8,9-lyase (cyclic pyranopterin monophosphate-forming) (MNXR61132_i), EC 4.1.99.18
   H2O + GTP <-> diphosphate(3-) + cyclic pyranopterin monophosphate hydrate  (intracellular)
   Genes: PCNPT3_06465 or PCNPT3_06505

16. R09395 (MNXR61133_i)
   cyclic pyranopterin monophosphate hydrate + 2 a sulfur acceptor <-> Molybdopterin  (intracellular)
   Genes: PCNPT3_06455 or PCNPT3_06460

17. 5,6,7,8-tetrahydrofolate:NADP+ oxidoreductase (MNXR14707_i), EC 1.5.1.3
   2 H(+) + 2 NADPH + folate <-> 2 NADP(+) + (6S)-5,6,7,8-tetrahydrofolate  (intracellular)
   Genes: PCNPT3_03850

18. 7-aminomethyl-7-carbaguanine:NADP+ oxidoreductase (MNXR8748_i), EC 1.7.1.13
   3 H(+) + 7-cyano-7-deazaguanine + 2 NADPH <-> 7-ammoniomethyl-7-deazaguanine + 2 NADP(+)  (intracellular)
   Genes: PCNPT3_09565

19. 2-Amino-4-hydroxy-6-(erythro-1,2,3-trihydroxypropyl) dihydropteridine triphosphate phosphohydrolase (alkaline optimum) (MNXR603_i), EC 3.1.3.1
   3 H2O + 7,8-dihydroneopterin 3'-triphosphate(4-) <-> 2 H(+) + 3 phosphate + 7,8-dihydroneopterin  (intracellular)
   Genes: PCNPT3_03320

20. 6-carboxy-5,6,7,8-tetrahydropterin ammonia-lyase (MNXR61298_i), EC 4.3.99.3
   H(+) + 6-carboxy-5,6,7,8-tetrahydropterin <-> NH4(+) + 7-carboxy-7-deazaguanine  (intracellular)
   Genes: PCNPT3_03245

21. 7-carboxy-7-carbaguanine:ammonia ligase (ADP-forming) (MNXR19155_i), EC 6.3.4.20
   H(+) + H2O + 7-cyano-7-deazaguanine + ADP + phosphate <-> NH4(+) + ATP + 7-carboxy-7-deazaguanine  (intracellular)
   Genes: PCNPT3_03240